AGORA2 Helicobacter pylori GAM115Ai: CoA synthesis
Organism: Helicobacter pylori GAM115Ai
11 reactions and 10 genes.
Reactions are grouped by the subsystem they have in other AGORA2 strains.

- apoprotein + CoA -> acyl carrier protein + H+ + adenosine 3,5-bismonophosphate(4-) in the cytoplasm. acyl-carrier protein synthase (EC 2.7.8.7), encoded by HMPREF1397_RS07765.
- 3-methyl-2-oxobutanoate + H2O + 5,10-Methylenetetrahydrofolate -> 2-Dehydropantoate + 5,6,7,8-Tetrahydrofolate in the cytoplasm. 3-methyl-2-oxobutanoate hydroxymethyltransferase (EC 2.1.2.11), encoded by 1159025.3.65.peg.
- 2-Dehydropantoate + H+ + NADPH <-> NADP+ + (R)-Pantoate in the cytoplasm. 2 dehydropantoate 2 reductase (EC 1.1.1.169), encoded by WP_001932477.1 or HMPREF1397_RS05905.
- beta-alanine + ATP + (R)-Pantoate -> AMP + H+ + (R)-Pantothenate + Diphosphate in the cytoplasm. pantothenate synthase (EC 6.3.2.1), encoded by 1159025.3.1131.peg.
- ATP + (R)-Pantothenate -> D-4-Phosphopantothenate + ADP + H+ in the cytoplasm. Pantothenate Kinase (EC 2.7.1.33), encoded by 1159025.3.1672_9.peg.
- D-4-Phosphopantothenate + ATP + L-cysteine -> N-((R)-4-Phosphopantothenoyl)-L-cysteine + AMP + H+ + Diphosphate in the cytoplasm. Phosphopantothenate-Cysteine Ligase (EC 6.3.2.-, 6.3.2.5), encoded by HMPREF1397_RS07600.
- N-((R)-4-Phosphopantothenoyl)-L-cysteine + H+ -> CO2 + Pantetheine 4-phosphate in the cytoplasm. Phosphopantothenoylcysteine Decarboxylase (EC 4.1.1.36), encoded by 1159025.3.1598.peg.
- ATP + H+ + Pantetheine 4-phosphate -> Dephospho-CoA + Diphosphate in the cytoplasm. Phosphopantetheine Adenylyltransferase (Ec 2.7.7.3), encoded by 1159025.3.1298_15.peg.
- ATP + Dephospho-CoA -> ADP + CoA + H+ in the cytoplasm. Dephospho Coenzyme A Kinase (EC 2.7.1.24), encoded by 1159025.3.1607_12.peg.
- ATP + pantetheine <-> ADP + H+ + Pantetheine 4-phosphate in the cytoplasm. ATP:Pantothenate 4-Phosphotransferase (EC 2.7.1.33), encoded by 1159025.3.1672_9.peg.
- D-4-Phosphopantothenate + CTP + L-cysteine -> N-((R)-4-Phosphopantothenoyl)-L-cysteine + CMP + H+ + Diphosphate in the cytoplasm. (R)-4-Phosphopantothenate:L-Cysteine Ligase Ec:6.3.2.5, encoded by 1159025.3.1598.peg.